One subsystem of faecalibacterium_taiwanense (brovolia/bacmodel), a genome-scale metabolic model of Faecalibacterium taiwanense: 8 reactions and 9 genes.

- ATP + 2-keto-3-deoxygluconate -> H+ + ADP + 2-Keto-3-deoxy-6-phosphogluconate in the cytosol. ATP:2-dehydro-3-deoxy-D-gluconate 6-phosphotransferase (EC 2.7.1.178, 2.7.1.45), encoded by scaffold7_size177181_75 or scaffold8_size144476_57.
- 2-Keto-3-deoxy-6-phosphogluconate <-> Pyruvate + Glyceraldehyde3-phosphate in the cytosol. 2-dehydro-3-deoxy-D-gluconate-6-phosphate D-glyceraldehyde-3-phosphate-lyase (EC 4.1.2.55, 4.1.2.14), no gene assigned.
- 2-Dehydro-3-deoxy-D-galactonate 6-phosphate <-> Pyruvate + Glyceraldehyde3-phosphate in the cytosol. 2-dehydro-3-deoxy-D-galactonate-6-phosphate D-glyceraldehyde-3-phosphate-lyase (pyruvate-forming) (EC 4.1.2.55, 4.1.2.14), no gene assigned.
- (2R)-2-hydroxy-4-oxopentanedioate <-> Pyruvate + Glyoxalate in the cytosol. D-4-Hydroxy-2-oxoglutarate glyoxylate-lyase (EC 4.1.1.112), encoded by scaffold2_size492260_151 or scaffold2_size492260_327 or scaffold3_size318724_37.
- NAD + 2-keto-3-deoxygluconate <-> H+ + NADH + 2,5-Diketo-3-deoxy-D-gluconate in the cytosol. 2-Dehydro-3-deoxy-D-gluconate:NAD+ 5-oxidoreductase (EC 1.1.1.127), encoded by scaffold10_size101087_20 or scaffold8_size144476_59.
- 5-Dehydro-4-deoxy-D-glucuronate <-> 2,5-Diketo-3-deoxy-D-gluconate in the cytosol. 5-Dehydro-4-deoxy-D-glucuronate ketol-isomerase (EC 5.3.1.17), encoded by scaffold10_size101087_22 or scaffold8_size144476_58.
- 5-keto-4-deoxyuronate <-> 2,5-diketo-3-deoxygluconate in the cytosol. 4-deoxy-L-threo-5-hexulose uronate isomerase (EC 5.3.1.17), encoded by scaffold10_size101087_22 or scaffold8_size144476_58.
- ATP + 2-keto-3-deoxygluconate -> H+ + ADP + 2-Dehydro-3-deoxy-D-galactonate 6-phosphate in the cytosol. ATP:2-dehydro-3-deoxy-D-gluconate 6-phosphotransferase (EC 2.7.1.178, 2.7.1.45), encoded by scaffold7_size177181_75 or scaffold8_size144476_57.

Subsystem: 4-deoxy-L-threo-hex-4-enopyranuronate degradation